AGORA 1.03 Listeria monocytogenes serotype 7 SLCC 2482: Reactions with no subsystem
Organism: Listeria monocytogenes serotype 7 SLCC 2482
10 reactions and 24 genes.

1. ATP synthase (four protons for one ATP)
   ADP [cytosol] + 4 H+ [extracellular space] + phosphate [cytosol] → ATP [cytosol] + H2O [cytosol] + 3 H+ [cytosol]
   Genes: (863767.5.peg.98 or 863767.5.peg.2544) and 863767.5.peg.2542 and 863767.5.peg.2543 and (863767.5.peg.2539 or 863767.5.peg.102) and (863767.5.peg.101 or 863767.5.peg.2540) and (863767.5.peg.100 or 863767.5.peg.2541) and 863767.5.peg.2545 and 863767.5.peg.2538

2. cytochrome oxidase bd (ubiquinol-8: 2 protons)
   2 H+ [cytosol] + 0.5 O2 [cytosol] + Ubiquinol-8 [cytosol] → H2O [cytosol] + 2 H+ [extracellular space] + Ubiquinone-8 [cytosol]
   Genes: (863767.5.peg.2747 and 863767.5.peg.2746) or ((863767.5.peg.2744 or 863767.5.peg.1177) and (863767.5.peg.1176 or 863767.5.peg.2745))

3. menaquinol oxidase (7:2 protons)
   4 H+ [cytosol] + Menaquinol 7 [cytosol] + 0.5 O2 [cytosol] → H2O [cytosol] + 4 H+ [extracellular space] + Menaquinone 7 [cytosol]
   Genes: 863767.5.peg.17 and 863767.5.peg.14 and 863767.5.peg.16 and 863767.5.peg.15

4. Ferricytochrome-c:Fe2+ oxidoreductase
   Fe2+ + Ferricytochrome c → Fe3+ + Ferrocytochrome C  (cytosol)

5. biomass205
   0.0079397 10-Formyltetrahydrofolate + 0.0079397 2-Demethylmenaquinone 8 + 0.0079397 5-Methyltetrahydrofolate + 0.0079397 acyl carrier protein + 0.0018061 Peptidoglycan polymer (n subunits) + 0.0079397 Adenosylcobalamin + 0.0018061 Anteisoheptadecanoyllipoteichoic acid (n=24), linked, unsubstituted + 0.0018061 Anteisoheptadecanoyllipoteichoic acid (n=24), linked, N-acetyl-D-glucosamine + 0.0018061 Anteisoheptadecanoyllipoteichoic acid (n=24), linked, D-alanine substituted + 0.0018061 Anteisoheptadecanoyllipoteichoic acid (n=24), linked, glucose substituted + 0.26756 L-alanine + 0.0079397 S-Adenosyl-L-methionine + 0.1934 L-argininium(1+) + 0.14833 L-asparagine + 0.14833 L-aspartate(1-) + 41.2914 ATP + 0.0079397 calcium(2+) + 0.0079397 Chloride + 0.0085871 cardiolipin (tetraoctadecanoyl, n-C18:0) + 0.0085871 cardiolipin (14-methyl-hexadecanoyl, anteiso-C17) + 0.0085871 cardiolipin (15-methyl-hexadecanoyl, iso-C17) + 0.0079397 CoA + 0.0079397 Co2+ + 0.026124 CTP + 0.0079397 Cu2+ + 0.056954 L-cysteine + 0.013437 dATP + 0.013437 dCTP + 0.013437 dGTP + DNA replication + 0.013437 dTTP + 0.0079397 FAD + 0.0079397 Fe2+ + 0.0079397 Fe3+ + 0.26101 L-glutamine + 0.26101 L-glutamate(1-) + 0.40933 Glycine + 0.0018061 glycerol teichoic acid (n=45), linked, unsubstituted + 0.0018061 glycerol teichoic acid (n=45), linked, D-ala substituted + 0.0018061 glycerol teichoic acid (n=45), linked, glucose substituted + 0.0079397 Reduced glutathione + 0.042403 GTP + 37.16 H2O + 0.081948 L-histidine + 0.0018061 Isoheptadecanoyllipoteichoic acid (n=24), linked, unsubstituted + 0.0018061 Isoheptadecanoyllipoteichoic acid (n=24), linked, N-acetyl-D-glucosamine + 0.0018061 Isoheptadecanoyllipoteichoic acid (n=24), linked, D-alanine substituted + 0.0018061 Isoheptadecanoyllipoteichoic acid (n=24), linked, glucose substituted + 0.27043 L-isoleucine + 0.0079397 potassium + 0.34746 L-leucine + 0.3237 L-lysinium(1+) + 0.1135 L-methionine + 0.0079397 magnesium + 0.0079397 Mn2+ + 0.0079397 Menaquinone 8 + 0.0079397 NAD+ + 0.0079397 NADP+ + 0.0085871 phosphatidylethanolamine (dioctadecanoyl, n-C18:0) + 0.0085871 Phosphatidylethanolamine (14-methyl-hexadecanoyl, anteiso-C17) + 0.0085871 Phosphatidylethanolamine (15-methyl-hexadecanoyl, iso-C17) + 0.0085871 Phosphatidylglycerol (dioctadecanoyl, n-C18:0) + 0.0085871 Phosphatidylglycerol (14-methyl-hexadecanoyl, anteiso-C17) + 0.0085871 Phosphatidylglycerol (15-methyl-hexadecanoyl, iso-C17) + 0.17619 L-phenylalanine + 0.0079397 Protoheme + 0.16103 L-proline + Protein biosynthesis + 0.0079397 Putrescine + 0.0079397 Pyridoxal 5-phosphate + 0.0079397 Ubiquinone-8 + 0.0079397 Riboflavin + RNA transcription + 0.21675 L-serine + 0.0079397 Siroheme + 0.0079397 sulfate + 0.0079397 Spermidine + 0.0018061 Stearoyllipoteichoic acid (n=24), linked, unsubstituted + 0.0018061 Stearoyllipoteichoic acid (n=24), linked, N-acetyl-D-glucosamine + 0.0018061 Stearoyllipoteichoic acid (n=24), linked, D-alanine substituted + 0.0018061 Stearoyllipoteichoic acid (n=24), linked, glucose substituted + 0.0018061 minor teichoic acid (acetylgalactosamine glucose phosphate, n=30) + 0.0079397 5,6,7,8-Tetrahydrofolate + 0.0079397 Thiamine diphosphate + 0.18684 L-threonine + 0.054496 L-tryptophan + 0.11104 L-tyrosine + 0.0018061 Undecaprenyl diphosphate + 0.028225 UTP + 0.30772 L-valine + 0.0079397 Zinc → 0.0072242 Peptidoglycan polymer (n-1 subunits) + 41.257 ADP + 0.0079397 apoprotein + Produced biomass + 0.0079397 Cobinamide + 0.0079397 5,6-Dimethylbenzimidazole + 41.257 H+ + 41.2491 phosphate + 0.18489 Diphosphate  (cytosol)

6. hydrogenase (ubiquinone-8: 2 protons)
   Hydrogen [cytosol] + 2 H+ [cytosol] + Ubiquinone-8 [cytosol] → 2 H+ [extracellular space] + Ubiquinol-8 [cytosol]
   Genes: 863767.5.peg.2747

7. NADH dehydrogenase (ubiquinone-8 )
   H+ + NADH + Ubiquinone-8 → NAD+ + Ubiquinol-8  (cytosol)
   Genes: 863767.5.peg.113 or 863767.5.peg.2398

8. NADH dehydrogenase (demethylmenaquinone-8 & 0 protons)
   2-Demethylmenaquinone 8 + H+ + NADH → 2-Demethylmenaquinol 8 + NAD+  (cytosol)
   Genes: 863767.5.peg.113 or 863767.5.peg.2398

9. cytochrome oxidase bd (menaquinol-8: 2 protons)
   2 H+ [cytosol] + Menaquinol 8 [cytosol] + 0.5 O2 [cytosol] → H2O [cytosol] + 2 H+ [extracellular space] + Menaquinone 8 [cytosol]
   Genes: 863767.5.peg.2747 or 863767.5.peg.2746

10. NADH dehydrogenase (menaquinone-8 & 0 protons)
   H+ + Menaquinone 8 + NADH → Menaquinol 8 + NAD+  (cytosol)
   Genes: 863767.5.peg.113 or 863767.5.peg.2398